Vitamin B12 metabolism in Paraclostridium bifermentans WYM
Subsystem of AGORA2 Paraclostridium bifermentans WYM, a genome-scale metabolic model of Paraclostridium bifermentans WYM, version 2.01. It holds 23 reactions and 12 genes.
Reactions are grouped by the subsystem they have in other AGORA2 strains.

reaction | equation | compartment | EC | gene rule | PMID
adenosylcobyric acid synthase (glutamine-hydrolysing) | Adenosyl cobyrinate diamide + 4 ATP + 4 L-glutamine + 4 H2O → adenosyl-cobyric acid + 4 ADP + 4 L-glutamate + 4 H+ + 4 phosphate | cytoplasm | 6.3.5.10 | Paraclostridium_bifermentans_WYM__.RAST.CDS.1636 | -
adenosylcobinamide-phosphate synthase | adenosyl-cobyric acid + 1-Aminopropan-2-ol + ATP → Adenosyl cobinamide + ADP + H+ + phosphate | cytoplasm | 6.3.1.10 | Paraclostridium_bifermentans_WYM__.RAST.CDS.1638 | -
Adenosyl cobinamide kinase | Adenosyl cobinamide + ATP → Adenosyl cobinamide phosphate + ADP + H+ | cytoplasm | 2.7.1.156 | Paraclostridium_bifermentans_WYM__.RAST.CDS.1633 | -
Adenosyl cobinamide phosphate guanyltransferase | Adenosyl cobinamide phosphate + GTP + H+ → Adenosine-GDP-cobinamide + Diphosphate | cytoplasm | 2.7.1.156 | Paraclostridium_bifermentans_WYM__.RAST.CDS.1633 | -
Adenosylcobalamin 5-phosphate synthase | Adenosine-GDP-cobinamide + N1-(alpha-D-ribosyl)-5,6-dimethylbenzimidazole → Adenosylcobalamin + GMP + H+ | cytoplasm | 3.1.3.73 | Paraclostridium_bifermentans_WYM__.RAST.CDS.1634 | -
Adenosyl cobinamide kinase (GTP) | Adenosyl cobinamide + GTP → Adenosyl cobinamide phosphate + GDP + H+ | cytoplasm | 2.7.1.156 | Paraclostridium_bifermentans_WYM__.RAST.CDS.1633 | -
Cobinamide adenyltransferase | ATP + Cobinamide + H+ ⇌ Adenosyl cobinamide + triphosphate(5-) | cytoplasm | 2.5.1.17 | - | -
adenosylcobinamide-phosphate synthase | adenosyl-cobyric acid + D-1-Aminopropan-2-ol O-phosphate + ATP → Adenosyl cobinamide phosphate + ADP + H+ + phosphate | cytoplasm | 6.3.1.10 | Paraclostridium_bifermentans_WYM__.RAST.CDS.1638 | -
precorrin-8X methylmutase | cobalt-precorrin 8 ⇌ Cobyrinate | cytoplasm | 5.4.1.2 | Paraclostridium_bifermentans_WYM__.RAST.CDS.1641 | -
Oxygen Independent coproporphyrinogen-III oxidase | 2 S-Adenosyl-L-methionine + Coproporphyrinogen III → 2 CO2 + 2 5-Deoxyadenosine + 2 L-methionine + Protoporphyrinogen IX | cytoplasm | 1.3.99.22 | - | -
precorrin-3B C17-methyltransferase | S-Adenosyl-L-methionine + Precorrin 3B → S-Adenosyl-L-homocysteine + 3 H+ + Precorrin 4 | cytoplasm | 2.1.1.131 | Paraclostridium_bifermentans_WYM__.RAST.CDS.1647 | -
S adenosyl L methionine precorrin 1 C methyltransferase | S-Adenosyl-L-methionine + Precorrin 1 ⇌ S-Adenosyl-L-homocysteine + dihydrosirohydrochlorin | cytoplasm | - | Paraclostridium_bifermentans_WYM__.RAST.CDS.1653 | -
S adenosyl L methionine uroporphyrinogen III C methyltransferase | S-Adenosyl-L-methionine + Uroporphyrinogen III ⇌ S-Adenosyl-L-homocysteine + H+ + Precorrin 1 | cytoplasm | - | Paraclostridium_bifermentans_WYM__.RAST.CDS.1653 | -
precorrin-2 C20-methyltransferase | S-Adenosyl-L-methionine + dihydrosirohydrochlorin → S-Adenosyl-L-homocysteine + H+ + Precorrin 3 A | cytoplasm | 2.1.1.130 | Paraclostridium_bifermentans_WYM__.RAST.CDS.1650 | -
precorrin-4 C11-methyltransferase | S-Adenosyl-L-methionine + Precorrin 4 → S-Adenosyl-L-homocysteine + H+ + Precorrin 5 | cytoplasm | 2.1.1.133 | Paraclostridium_bifermentans_WYM__.RAST.CDS.1645 | -
precorrin-8X methylmutase | H+ + Precorrin 8 → Hydrogenobyrinate | cytoplasm | 5.4.1.2 | Paraclostridium_bifermentans_WYM__.RAST.CDS.1641 | -
alpha-ribazole 5-phosphate phosphatase | N1-(5-Phospho-alpha-D-ribosyl)-5,6-dimethylbenzimidazole + H2O → phosphate + N1-(alpha-D-ribosyl)-5,6-dimethylbenzimidazole | cytoplasm | 3.1.3.- | Paraclostridium_bifermentans_WYM__.RAST.CDS.1635 | -
sirohydrochlorin cobaltochelatase, irreversible | Co2+ + sirohydrochlorin → cobalt-precorrin 2 + H+ | cytoplasm | 4.99.1.3 | Paraclostridium_bifermentans_WYM__.RAST.CDS.1649 | -
precorrin-2 C20-methyltransferase | S-Adenosyl-L-methionine + cobalt-precorrin 2 → S-Adenosyl-L-homocysteine + cobalt-precorrin 3 + H+ | cytoplasm | 2.1.1.130 | Paraclostridium_bifermentans_WYM__.RAST.CDS.1650 | -
precorrin-3B C17-methyltransferase | S-Adenosyl-L-methionine + cobalt-precorrin 3 → S-Adenosyl-L-homocysteine + cobalt-precorrin 4 | cytoplasm | 2.1.1.131 | Paraclostridium_bifermentans_WYM__.RAST.CDS.1647 | -
precorrin-4 C11-methyltransferase | S-Adenosyl-L-methionine + cobalt-precorrin 4 → S-Adenosyl-L-homocysteine + cobalt-precorrin 5 + H+ | cytoplasm | 2.1.1.133 | Paraclostridium_bifermentans_WYM__.RAST.CDS.1645 | -
sirohydrochlorin ferrochelatase | Fe2+ + sirohydrochlorin → 3 H+ + Siroheme | cytoplasm | 2.1.1.107, 1.3.1.76, 4.99.1.4 | Paraclostridium_bifermentans_WYM__.RAST.CDS.1649 | -
threonine-phosphate decarboxylase | H+ + L-Threonine O-3-phosphate → D-1-Aminopropan-2-ol O-phosphate + CO2 | cytoplasm | 4.1.1.81 | Paraclostridium_bifermentans_WYM__.RAST.CDS.1639 | -

Genes: Paraclostridium_bifermentans_WYM__.RAST.CDS.1633, Paraclostridium_bifermentans_WYM__.RAST.CDS.1638, Paraclostridium_bifermentans_WYM__.RAST.CDS.1636, Paraclostridium_bifermentans_WYM__.RAST.CDS.1634, Paraclostridium_bifermentans_WYM__.RAST.CDS.1650, Paraclostridium_bifermentans_WYM__.RAST.CDS.1647, Paraclostridium_bifermentans_WYM__.RAST.CDS.1645, Paraclostridium_bifermentans_WYM__.RAST.CDS.1641, Paraclostridium_bifermentans_WYM__.RAST.CDS.1653, Paraclostridium_bifermentans_WYM__.RAST.CDS.1635, Paraclostridium_bifermentans_WYM__.RAST.CDS.1649, Paraclostridium_bifermentans_WYM__.RAST.CDS.1639